NL_bin_26_pep (JianfengLiu1/Biohydrogen_GEMs_iMeta): Folate Metabolism
Organism: an organism or community that the file does not name
9 reactions and 7 genes.
The model file names no subsystems; reactions are grouped by the subsystem or pathway that their identifiers have in BiGG, VMH, KEGG or MetaCyc, so a group may be only a fragment of its pathway.

1. Glycolaldehyde dehydrogenase (GCALDD), EC 1.2.1.21
   Glycolaldehyde + H2O + NAD+ => Glycolate + 2 H+ + NADH  (cytosol)
   Genes: NL_bin_26_GM000325 or NL_bin_26_GM001285
   Rhea 20001, 20002; KEGG R01333; MetaNetX MNXR100060

2. Glycine Cleavage System (GLYCL), EC 1.4.4.2, 1.8.1.4, 2.1.2.10
   Glycine + NAD+ + 5,6,7,8-Tetrahydrofolate => CO2 + 5,10-Methylenetetrahydrofolate + NADH + Ammonium  (cytosol)
   Genes: NL_bin_26_GM000604 or NL_bin_26_GM001477
   Rhea 27758, 27759; KEGG R01221; MetaNetX MNXR100330

3. Methylenetetrahydrofolate dehydrogenase (NADP) (MTHFD), EC 1.5.1.5
   5,10-Methylenetetrahydrofolate + NADP+ <=> 5,10-Methenyltetrahydrofolate + NADPH  (cytosol)
   Genes: NL_bin_26_GM000338
   Rhea 22812, 22813; KEGG R01220; MetaNetX MNXR101749

4. Methenyltetrahydrofolate cyclohydrolase (MTHFC), EC 1.5.1.15, 3.5.4.9
   H2O + 5,10-Methenyltetrahydrofolate <=> 10-Formyltetrahydrofolate + H+  (cytosol)
   Genes: NL_bin_26_GM000338
   Rhea 23700, 23701; KEGG R01655; MetaNetX MNXR101748

5. Tetrahydrofolate aminomethyltransferase (THFAT), EC 2.1.2.10
   H2O + 5,10-Methenyltetrahydrofolate => 5-Formyltetrahydrofolate + H+  (cytosol)
   Genes: NL_bin_26_GM000950
   Rhea 34767, 34768; KEGG R02300; MetaNetX MNXR99614

6. 5 formethyltetrahydrofolate cyclo ligase (FTHFCL), EC 6.3.3.2
   5-Formyltetrahydrofolate + ATP => ADP + 5,10-Methenyltetrahydrofolate + Phosphate  (cytosol)
   Rhea 10488, 10489; KEGG R02301; MetaNetX MNXR99668

7. Methylenetetrahydrofolate dehydrogenase  NAD (MTHFD2i), EC 1.5.1.15
   5,10-Methylenetetrahydrofolate + NAD+ => 5,10-Methenyltetrahydrofolate + NADH  (cytosol)
   Genes: NL_bin_26_GM000338
   Rhea 22892, 22893; KEGG R01218; MetaNetX MNXR101750

8. 5 10 methylenetetrahydrofolatereductase  NADPH (MTHFR3), EC 1.5.1.20
   2 H+ + 5,10-Methylenetetrahydrofolate + NADPH => 5-Methyltetrahydrofolate + NADP+  (cytosol)
   Genes: NL_bin_26_GM001209
   Rhea 19817, 19818; KEGG R01224; MetaNetX MNXR101752

9. Unk 49 (unkFol)
   2-Amino-4-hydroxy-6-(erythro-1,2,3-trihydroxypropyl)dihydropteridine triphosphate + 2 H2O => Dihydroneopterin + H+ + Phosphate + Diphosphate  (cytosol)